Organism: Bos taurus
Category: Metabolic

## Description
A triglyceride (TG, triacylglycerol, TAG, or triacylglyceride) is an ester derived from glycerol and three fatty acids. Triglycerides are the main constituents of body fat in humans and other animals, as well as vegetable fat. They are also present in the blood to enable the bidirectional transference of adipose fat and blood glucose from the liver, and are a major component of human skin oils (Wikipedia). De novo biosynthesis of triglycerides is also known as the phosphatidic acid pathway, and it is mainly associated with the liver and adipose tissue. All membrane-localized enzymes are coloured dark green in the image. First, dihydroxyacetone phosphate (or glycerone phosphate) from glycolysis is used by the cytosolic enzyme glycerol-3-phosphate dehydrogenase [NAD(+)] to synthesize sn-glycerol 3-phosphate. Second, the mitochondrial outer membrane enzyme glycerol-3-phosphate acyltransferase esterifies an acyl-group to the sn-1 position of sn-glycerol 3-phosphate to form 1-acyl-sn-glycerol 3-phosphate (lysophosphatidic acid or LPA). The next three steps are localized to the endoplasmic reticulum membrane. The enzyme 1-acyl-sn-glycerol-3-phosphate acyltransferase converts LPA into phosphatidic acid (1,2-diacyl-sn-glycerol 3-phosphate) by esterifying an acyl-group to the sn-2 position of the glycerol backbone. Next, magnesium-dependent phosphatidate phosphatase catalyzes the conversion of phosphatidic acid into diacylglycerol. Last, the enzyme diacylglycerol O-acyltransferase synthesizes triacylglycerol from diacylglycerol and a fatty acyl-CoA.

## Proteins
Glycerol-3-phosphate dehydrogenase [NAD(+)], cytoplasmic (GPD1, Q5EA88); Dihydroxyacetone phosphate acyltransferase (GNPAT, A4IF87); Lipin 1 (LPIN1, E1BPE8); Diacylglycerol O-acyltransferase 1 (DGAT1, Q8MK44); 1-acyl-sn-glycerol-3-phosphate acyltransferase alpha (AGPAT1, Q95JH2)

## Metabolites
Arachidonyl-CoA; Coenzyme A; DG(20:4(5Z,8Z,11Z,14Z)/22:1(13Z)/0:0); Dihydroxyacetone phosphate; Erucoyl-CoA; Glycerol 3-phosphate; Hydrogen Ion; LPA(20:4(5Z,8Z,11Z,14Z)/0:0); NAD; NADH; PA(20:4(5Z,8Z,11Z,14Z)/22:1(13Z)); Phosphate; TG(20:4(5Z,8Z,11Z,14Z)/22:1(13Z)/22:1(13Z)); Water

## Reactions and transport
1. NADH + Dihydroxyacetone phosphate + Hydrogen Ion => NAD + Glycerol 3-phosphate; enzyme: Glycerol-3-phosphate dehydrogenase [NAD(+)], cytoplasmic (GPD1)
2. Arachidonyl-CoA + Glycerol 3-phosphate => Coenzyme A + LPA(20:4(5Z,8Z,11Z,14Z)/0:0); enzyme: Dihydroxyacetone phosphate acyltransferase (GNPAT)
3. Transport: LPA(20:4(5Z,8Z,11Z,14Z)/0:0) [Mitochondrial Outer Membrane] => LPA(20:4(5Z,8Z,11Z,14Z)/0:0) [Endoplasmic Reticulum Membrane]
4. LPA(20:4(5Z,8Z,11Z,14Z)/0:0) + Erucoyl-CoA => Coenzyme A + PA(20:4(5Z,8Z,11Z,14Z)/22:1(13Z)); enzyme: 1-acyl-sn-glycerol-3-phosphate acyltransferase alpha (AGPAT1)
5. PA(20:4(5Z,8Z,11Z,14Z)/22:1(13Z)) + Water => DG(20:4(5Z,8Z,11Z,14Z)/22:1(13Z)/0:0) + Phosphate; enzyme: Lipin 1 (LPIN1)
6. DG(20:4(5Z,8Z,11Z,14Z)/22:1(13Z)/0:0) + Erucoyl-CoA => Coenzyme A + TG(20:4(5Z,8Z,11Z,14Z)/22:1(13Z)/22:1(13Z)); enzyme: Diacylglycerol O-acyltransferase 1 (DGAT1)

## Linked pathways
Glycolysis via Dihydroxyacetone phosphate

## References
PMID 8944226

Pathway: De Novo Triacylglycerol Biosynthesis TG(20:4(5Z,8Z,11Z,14Z)/22:1(13Z)/22:1(13Z)) (SMP0076829, PW077845)